Galactose metabolism in Mycoplasma gallisepticum (strain R(high / passage 156))
Subsystem of Path2Models BMID000000142520, a genome-scale metabolic model of Mycoplasma gallisepticum (strain R(high / passage 156)). It holds 4 reactions and 1 gene.
The model assigns no subsystems; reactions are grouped by the KEGG pathway of their KEGG reaction, so a group may be only a fragment of its pathway. Arrows are two-way because the pipeline did not curate directions.

1. ATP:D-tagatose-6-phosphate 1-phosphotransferase, EC 2.7.1.11, 2.7.1.144, 2.7.1.145, 2.7.1.56
   H(+) + D-tagatose 1,6-bisphosphate + ADP <-> ATP + D-tagatofuranose 6-phosphate(2-)  (intracellular)
   Genes: MGAH_0157

2. CTP:D-Tagatose 6-phosphate 1-phosphotransferase, EC 2.7.1.11
   2 H(+) + D-tagatose 1,6-bisphosphate + CDP <-> CTP(3-) + D-tagatofuranose 6-phosphate(2-)  (intracellular)
   Genes: MGAH_0157

3. UTP:D-Tagatose 6-phosphate 1-phosphotransferase, EC 2.7.1.11
   2 H(+) + D-tagatose 1,6-bisphosphate + UDP <-> UTP (3-) + D-tagatofuranose 6-phosphate(2-)  (intracellular)
   Genes: MGAH_0157

4. ITP:D-Tagatose 6-phosphate 1-phosphotransferase, EC 2.7.1.11
   2 H(+) + D-tagatose 1,6-bisphosphate + IDP <-> ITP(3-) + D-tagatofuranose 6-phosphate(2-)  (intracellular)
   Genes: MGAH_0157